Pathway: 2-Oxocarboxylic acid metabolism - Aeromonas encheleia
KEGG pathway ael01210
Organism: Aeromonas encheleia (Prokaryotes > Bacteria > other Gammaproteobacteria > Aeromonas)
Derived from the reference map by orthology, which does not show that the pathway is active here.
Class: Pathway map

Valine/isoleucine biosynthesis, pyruvate => valine / 2-oxobutanoate => isoleucine (module M00019, complete in this genome):
1. Pyruvate => (S)-2-Acetolactate. (S)-2-Acetolactate + CO2 <=> 2 Pyruvate (R00226, EC 2.2.1.6). Catalysed by acetolactate synthase I/II/III large subunit: ilvB-2_1 (NCTC12917_00109), ilvB-2_2 (NCTC12917_02822), ilvB-1 (NCTC12917_03468); acetolactate synthase I/III small subunit: ilvH (NCTC12917_03467); acetolactate synthase II small subunit: ilvM (NCTC12917_00110).
2. (S)-2-Acetolactate <=> 3-Hydroxy-3-methyl-2-oxobutanoic acid (R05071, EC 1.1.1.86). Catalysed by ketol-acid reductoisomerase: ilvC (NCTC12917_00069).
3. 3-Hydroxy-3-methyl-2-oxobutanoic acid => (R)-2,3-Dihydroxy-3-methylbutanoate. (R)-2,3-Dihydroxy-3-methylbutanoate + NADP+ <=> 3-Hydroxy-3-methyl-2-oxobutanoic acid + NADPH + H+ (R04440, EC 1.1.1.86). Catalysed by ketol-acid reductoisomerase: ilvC.
Alternative to steps 2-3: (S)-2-Acetolactate => (R)-2,3-Dihydroxy-3-methylbutanoate. (R)-2,3-Dihydroxy-3-methylbutanoate + NADP+ <=> (S)-2-Acetolactate + NADPH + H+ (R04439, EC 1.1.1.86). Catalysed by ketol-acid reductoisomerase: ilvC.
4. (R)-2,3-Dihydroxy-3-methylbutanoate => 3-Methyl-2-oxobutanoic acid. (R)-2,3-Dihydroxy-3-methylbutanoate <=> 3-Methyl-2-oxobutanoic acid + H2O (R04441, EC 4.2.1.9). Catalysed by dihydroxy-acid dehydratase: ilvD (NCTC12917_00112).
5. 3-Methyl-2-oxobutanoic acid <=> L-Valine. L-Valine + 2-Oxoglutarate <=> 3-Methyl-2-oxobutanoic acid + L-Glutamate (R01214, EC 2.6.1.42). Catalysed by branched-chain amino acid aminotransferase: ilvE (NCTC12917_00111).
6. New starting compound: 2-Oxobutanoate => (S)-2-Aceto-2-hydroxybutanoate. Pyruvate + 2-Oxobutanoate <=> (S)-2-Aceto-2-hydroxybutanoate + CO2 (R08648, EC 2.2.1.6). Catalysed by acetolactate synthase I/II/III large subunit: ilvB-2_1, ilvB-2_2, ilvB-1; acetolactate synthase I/III small subunit: ilvH; acetolactate synthase II small subunit: ilvM.
7. (S)-2-Aceto-2-hydroxybutanoate <=> (R)-3-Hydroxy-3-methyl-2-oxopentanoate (R05069, EC 1.1.1.86). Catalysed by ketol-acid reductoisomerase: ilvC.
8. (R)-3-Hydroxy-3-methyl-2-oxopentanoate => (R)-2,3-Dihydroxy-3-methylpentanoate. (R)-2,3-Dihydroxy-3-methylpentanoate + NADP+ <=> (R)-3-Hydroxy-3-methyl-2-oxopentanoate + NADPH + H+ (R05068, EC 1.1.1.86). Catalysed by ketol-acid reductoisomerase: ilvC.
9. (R)-2,3-Dihydroxy-3-methylpentanoate => (S)-3-Methyl-2-oxopentanoic acid. (R)-2,3-Dihydroxy-3-methylpentanoate <=> (S)-3-Methyl-2-oxopentanoic acid + H2O (R05070, EC 4.2.1.9). Catalysed by dihydroxy-acid dehydratase: ilvD.
10. (S)-3-Methyl-2-oxopentanoic acid <=> L-Isoleucine. L-Isoleucine + 2-Oxoglutarate <=> (S)-3-Methyl-2-oxopentanoic acid + L-Glutamate (R02199, EC 2.6.1.42). Catalysed by branched-chain amino acid aminotransferase: ilvE.

Citrate cycle, first carbon oxidation, oxaloacetate => 2-oxoglutarate (module M00010, complete in this genome):
1. Oxaloacetate + Acetyl-CoA => Citrate. Citrate + CoA <=> Acetyl-CoA + H2O + Oxaloacetate (R00351, EC 2.3.3.1, 2.3.3.5). Catalysed by citrate synthase: gltA (NCTC12917_01820); 2-methylcitrate synthase: prpC (NCTC12917_02496).
2. Citrate => Isocitrate. Citrate <=> cis-Aconitate + H2O (R01325, EC 4.2.1.3). Catalysed by aconitate hydratase 2 / 2-methylisocitrate dehydratase: acnB (NCTC12917_03755). Then: Isocitrate <=> cis-Aconitate + H2O (R01900, EC 4.2.1.3). Catalysed by aconitate hydratase 2 / 2-methylisocitrate dehydratase: acnB. Alternatively: Citrate <=> Isocitrate (R01324, EC 4.2.1.3). Catalysed by aconitate hydratase 2 / 2-methylisocitrate dehydratase: acnB.
3. Isocitrate => 2-Oxoglutarate. Isocitrate + NADP+ <=> Oxalosuccinate + NADPH + H+ (R01899, EC 1.1.1.42). Catalysed by isocitrate dehydrogenase: icd_1 (NCTC12917_02969). Then: Oxalosuccinate <=> 2-Oxoglutarate + CO2 (R00268, EC 1.1.1.42). Catalysed by isocitrate dehydrogenase: icd_1. Alternatively: Isocitrate + NADP+ <=> 2-Oxoglutarate + CO2 + NADPH + H+ (R00267, EC 1.1.1.42). Catalysed by isocitrate dehydrogenase: icd_1. Alternatively: Isocitrate + NAD+ <=> 2-Oxoglutarate + CO2 + NADH + H+ (R00709, EC 1.1.1.41). Catalysed by isocitrate dehydrogenase (NAD+): icd_2 (NCTC12917_03236).

Ornithine biosynthesis, glutamate => ornithine (module M00028, complete in this genome):
1. L-Glutamate => N-Acetyl-L-glutamate. Acetyl-CoA + L-Glutamate <=> CoA + N-Acetyl-L-glutamate (R00259, EC 2.3.1.1). Catalysed by amino-acid N-acetyltransferase: argA (NCTC12917_01648).
2. N-Acetyl-L-glutamate => N-Acetyl-L-glutamate 5-phosphate. ATP + N-Acetyl-L-glutamate <=> ADP + N-Acetyl-L-glutamate 5-phosphate (R02649, EC 2.7.2.8). Catalysed by acetylglutamate kinase: argB (NCTC12917_03633).
3. N-Acetyl-L-glutamate 5-phosphate => N-Acetyl-L-glutamate 5-semialdehyde. N-Acetyl-L-glutamate 5-semialdehyde + Orthophosphate + NADP+ <=> N-Acetyl-L-glutamate 5-phosphate + NADPH + H+ (R03443, EC 1.2.1.38). Catalysed by N-acetyl-gamma-glutamyl-phosphate reductase: argC (NCTC12917_03634).
4. N-Acetyl-L-glutamate 5-semialdehyde => N-Acetylornithine. N-Acetylornithine + 2-Oxoglutarate <=> N-Acetyl-L-glutamate 5-semialdehyde + L-Glutamate (R02283, EC 2.6.1.11). Catalysed by acetylornithine/N-succinyldiaminopimelate aminotransferase: argD (NCTC12917_01139).
5. N-Acetylornithine => L-Ornithine. N-Acetylornithine + H2O <=> Acetate + L-Ornithine (R00669, EC 3.5.1.16). Catalysed by acetylornithine deacetylase: argE (NCTC12917_03635).

Leucine biosynthesis, 2-oxoisovalerate => 2-oxoisocaproate (module M00432, complete in this genome):
1. 3-Methyl-2-oxobutanoic acid + Acetyl-CoA => alpha-Isopropylmalate. alpha-Isopropylmalate + CoA <=> Acetyl-CoA + 3-Methyl-2-oxobutanoic acid + H2O (R01213, EC 2.3.3.13). Catalysed by 2-isopropylmalate synthase: leuA-2 (NCTC12917_02555), leuA-1 (NCTC12917_03473).
2. alpha-Isopropylmalate => (2R,3S)-3-Isopropylmalate. alpha-Isopropylmalate <=> 2-Isopropylmaleate + H2O (R03968, EC 4.2.1.33). Catalysed by 3-isopropylmalate/(R)-2-methylmalate dehydratase large subunit: leuC_2 (NCTC12917_03475); 3-isopropylmalate/(R)-2-methylmalate dehydratase small subunit: leuD (NCTC12917_03476). Then: (2R,3S)-3-Isopropylmalate <=> 2-Isopropylmaleate + H2O (R04001, EC 4.2.1.33). Catalysed by 3-isopropylmalate/(R)-2-methylmalate dehydratase large subunit: leuC_2; 3-isopropylmalate/(R)-2-methylmalate dehydratase small subunit: leuD.
3. (2R,3S)-3-Isopropylmalate => 4-Methyl-2-oxopentanoate. (2R,3S)-3-Isopropylmalate + NAD+ <=> (2S)-2-Isopropyl-3-oxosuccinate + NADH + H+ (R04426, EC 1.1.1.85). Catalysed by 3-isopropylmalate dehydrogenase: leuB (NCTC12917_03474). Then: 4-Methyl-2-oxopentanoate + CO2 <=> (2S)-2-Isopropyl-3-oxosuccinate (R01652). Non-enzymatic.

Isoleucine biosynthesis, pyruvate => 2-oxobutanoate (module M00535, partly present):
1. Pyruvate => (R)-2-Methylmalate. Reaction R07399. No gene is listed for this step.
2. (R)-2-Methylmalate => 2-Methylmaleate. (R)-2-Methylmalate <=> 2-Methylmaleate + H2O (R03896, EC 4.2.1.35). Catalysed by 3-isopropylmalate/(R)-2-methylmalate dehydratase large subunit: leuC_2; 3-isopropylmalate/(R)-2-methylmalate dehydratase small subunit: leuD.
3. 2-Methylmaleate => D-erythro-3-Methylmalate. 2-Methylmaleate + H2O <=> D-erythro-3-Methylmalate (R03898, EC 4.2.1.35). Catalysed by 3-isopropylmalate/(R)-2-methylmalate dehydratase large subunit: leuC_2; 3-isopropylmalate/(R)-2-methylmalate dehydratase small subunit: leuD.
4. D-erythro-3-Methylmalate => 2-Oxobutanoate. 2-Oxobutanoate + CO2 + NADH + H+ <=> D-erythro-3-Methylmalate + NAD+ (R00994, EC 1.1.1.85). Catalysed by 3-isopropylmalate dehydrogenase: leuB.

Further reactions:
L-Aspartate => 4-Phospho-L-aspartate. ATP + L-Aspartate <=> ADP + 4-Phospho-L-aspartate (R00480, EC 2.7.2.4). Catalysed by aspartate kinase: lysC_1 (NCTC12917_00518), lysC_2 (NCTC12917_01646).
4-Phospho-L-aspartate => L-Aspartate 4-semialdehyde. L-Aspartate 4-semialdehyde + Orthophosphate + NADP+ <=> 4-Phospho-L-aspartate + NADPH + H+ (R02291, EC 1.2.1.11). Catalysed by aspartate-semialdehyde dehydrogenase: asd-1 (NCTC12917_01835), asd2 (NCTC12917_02511).
2-Oxoglutarate <=> L-Glutamate. L-Alanine + 2-Oxoglutarate <=> Pyruvate + L-Glutamate (R00258, EC 2.6.1.2). Catalysed by alanine-synthesizing transaminase: aspC_1 (NCTC12917_01597).
Links 2-Oxoglutarate + L-Phenylalanine and L-Glutamate + Phenylpyruvate. L-Phenylalanine + 2-Oxoglutarate <=> Phenylpyruvate + L-Glutamate (R00694, EC 2.6.1.1). Catalysed by aspartate aminotransferase: aspC_2 (NCTC12917_02717).
Links 2-Oxoglutarate + L-Tyrosine and L-Glutamate + 3-(4-Hydroxyphenyl)pyruvate. L-Tyrosine + 2-Oxoglutarate <=> 3-(4-Hydroxyphenyl)pyruvate + L-Glutamate (R00734, EC 2.6.1.1). Catalysed by aspartate aminotransferase: aspC_2.
2-Oxoglutarate => Succinyl-CoA. 2-Oxoglutarate + CoA + NAD+ <=> Succinyl-CoA + CO2 + NADH + H+ (R08549, EC 1.2.1.105). Catalysed by 2-oxoglutarate dehydrogenase E1 component: sucA (NCTC12917_01825); dihydrolipoyl dehydrogenase: lpdA (NCTC12917_03760); 2-oxoglutarate dehydrogenase E2 component (dihydrolipoamide succinyltransferase): sucB (NCTC12917_01826).
2-Oxoadipate => Glutaryl-CoA. 2-Oxoadipate + CoA + NAD+ <=> Glutaryl-CoA + CO2 + NADH + H+ (R01933, EC 1.2.1.-). Catalysed by dihydrolipoyl dehydrogenase: lpdA; 2-oxoglutarate dehydrogenase E2 component (dihydrolipoamide succinyltransferase): sucB.
2-Oxoadipate <=> L-2-Aminoadipate. L-2-Aminoadipate + 2-Oxoglutarate <=> 2-Oxoadipate + L-Glutamate (R01939, EC 2.6.1.39). Catalysed by 2-aminoadipate transaminase: lysN (NCTC12917_00855).
Pyruvate => Acetyl-CoA. Pyruvate + CoA + NAD+ <=> Acetyl-CoA + CO2 + NADH + H+ (R00209, EC 1.2.1.104). Catalysed by pyruvate dehydrogenase E1 component: aceE (NCTC12917_03762); dihydrolipoyl dehydrogenase: lpdA; pyruvate dehydrogenase E2 component (dihydrolipoyllysine-residue acetyltransferase): aceF (NCTC12917_03761).
3-Methyl-2-oxobutanoic acid => 2-Methylpropanoyl-CoA. 3-Methyl-2-oxobutanoic acid + CoA + NAD+ <=> 2-Methylpropanoyl-CoA + CO2 + NADH + H+ (R01210, EC 1.2.1.25). Catalysed by 2-oxoisovalerate dehydrogenase E1 component subunit alpha: pdhA (NCTC12917_02802); 2-oxoisovalerate dehydrogenase E1 component subunit beta: pdhB (NCTC12917_02801); dihydrolipoyl dehydrogenase: lpdA; 2-oxoisovalerate dehydrogenase E2 component (dihydrolipoyl transacylase): pdhC (NCTC12917_02800).
2-Oxobutanoate <=> (S)-2-Aminobutanoate. (S)-2-Aminobutanoate + 2-Oxoglutarate <=> 2-Oxobutanoate + L-Glutamate (R10991, EC 2.6.1.42). Catalysed by branched-chain amino acid aminotransferase: ilvE.
(S)-3-Methyl-2-oxopentanoic acid => (S)-2-Methylbutanoyl-CoA. (S)-3-Methyl-2-oxopentanoic acid + CoA + NAD+ <=> (S)-2-Methylbutanoyl-CoA + CO2 + NADH + H+ (R03171, EC 1.2.1.25). Catalysed by 2-oxoisovalerate dehydrogenase E1 component subunit alpha: pdhA; 2-oxoisovalerate dehydrogenase E1 component subunit beta: pdhB; dihydrolipoyl dehydrogenase: lpdA; 2-oxoisovalerate dehydrogenase E2 component (dihydrolipoyl transacylase): pdhC.
Oxaloacetate <=> L-Aspartate. L-Aspartate + 2-Oxoglutarate <=> Oxaloacetate + L-Glutamate (R00355, EC 2.6.1.1). Catalysed by aspartate aminotransferase: aspC_2.
alpha-Isopropylmalate => (2R,3S)-3-Isopropylmalate. (2R,3S)-3-Isopropylmalate <=> alpha-Isopropylmalate (R10170, EC 4.2.1.33). Catalysed by 3-isopropylmalate/(R)-2-methylmalate dehydratase large subunit: leuC_2; 3-isopropylmalate/(R)-2-methylmalate dehydratase small subunit: leuD.
(2R,3S)-3-Isopropylmalate => 4-Methyl-2-oxopentanoate. (2R,3S)-3-Isopropylmalate + NAD+ <=> 4-Methyl-2-oxopentanoate + CO2 + NADH + H+ (R10052, EC 1.1.1.85). Catalysed by 3-isopropylmalate dehydrogenase: leuB.
4-Methyl-2-oxopentanoate <=> L-Leucine. L-Leucine + 2-Oxoglutarate <=> 4-Methyl-2-oxopentanoate + L-Glutamate (R01090, EC 2.6.1.42). Catalysed by branched-chain amino acid aminotransferase: ilvE.
4-Methyl-2-oxopentanoate => 3-Methylbutanoyl-CoA. 4-Methyl-2-oxopentanoate + CoA + NAD+ <=> 3-Methylbutanoyl-CoA + CO2 + NADH + H+ (R01651, EC 1.2.1.25). Catalysed by 2-oxoisovalerate dehydrogenase E1 component subunit alpha: pdhA; 2-oxoisovalerate dehydrogenase E1 component subunit beta: pdhB; dihydrolipoyl dehydrogenase: lpdA; 2-oxoisovalerate dehydrogenase E2 component (dihydrolipoyl transacylase): pdhC.
L-Alanine <=> Pyruvate. L-Alanine + Glyoxylate <=> Pyruvate + Glycine (R00369, EC 2.6.1.-). Catalysed by 2-aminoadipate transaminase: lysN.
2-(2'-Methylthio)ethylmalic acid <=> 3-(2'-Methylthio)ethylmalic acid (R08620, EC 4.2.1.170). Catalysed by 3-isopropylmalate/(R)-2-methylmalate dehydratase large subunit: leuC_2.
Links 2-Oxo-5-methylthiopentanoic acid and Homomethionine. 2-Oxo-5-methylthiopentanoic acid + L-Amino acid <=> Homomethionine + 2-Oxo acid (R08622, EC 2.6.1.-). Catalysed by branched-chain amino acid aminotransferase: ilvE.
2-(3'-Methylthio)propylmalic acid <=> 3-(3'-Methylthio)propylmalic acid (R08624, EC 4.2.1.170). Catalysed by 3-isopropylmalate/(R)-2-methylmalate dehydratase large subunit: leuC_2.
Links 2-Oxo-6-methylthiohexanoic acid and Dihomomethionine. 2-Oxo-6-methylthiohexanoic acid + L-Amino acid <=> Dihomomethionine + 2-Oxo acid (R08626, EC 2.6.1.-). Catalysed by branched-chain amino acid aminotransferase: ilvE.
2-(4'-Methylthio)butylmalic acid <=> 3-(4'-Methylthio)butylmalic acid (R08628, EC 4.2.1.170). Catalysed by 3-isopropylmalate/(R)-2-methylmalate dehydratase large subunit: leuC_2.
2-(5'-Methylthio)pentylmalic acid <=> 3-(5'-Methylthio)pentylmalic acid (R08634, EC 4.2.1.170). Catalysed by 3-isopropylmalate/(R)-2-methylmalate dehydratase large subunit: leuC_2.
2-(6'-Methylthio)hexylmalic acid <=> 3-(6'-Methylthio)hexylmalic acid (R08641, EC 4.2.1.170). Catalysed by 3-isopropylmalate/(R)-2-methylmalate dehydratase large subunit: leuC_2.
2-(7'-Methylthio)heptylmalic acid <=> 3-(7'-Methylthio)heptylmalic acid (R08645, EC 4.2.1.170). Catalysed by 3-isopropylmalate/(R)-2-methylmalate dehydratase large subunit: leuC_2.

Modules complete in this genome:
Valine/isoleucine biosynthesis, pyruvate => valine / 2-oxobutanoate => isoleucine (M00019)
Ornithine biosynthesis, glutamate => ornithine (M00028)
Citrate cycle, first carbon oxidation, oxaloacetate => 2-oxoglutarate (M00010)
Citrate cycle, second carbon oxidation, 2-oxoglutarate => oxaloacetate (M00011)
Leucine biosynthesis, 2-oxoisovalerate => 2-oxoisocaproate (M00432)
Pyruvate oxidation, pyruvate => acetyl-CoA (M00307)
